One subsystem of AGORA2 Helicobacter pylori NQ392, a genome-scale metabolic model of Helicobacter pylori NQ392, version 2.01: 150 reactions and 33 genes.
Reactions are grouped by the subsystem they have in other AGORA2 strains.

1. S-adenosylhomocysteine nucleosidase, EC 3.2.2.9
   S-Adenosyl-L-homocysteine + H2O -> Adenine + S-Ribosyl-L-homocysteine  (cytoplasm)

2. 14-methyl-hexa-decanoyl-ACP[acyl-carrier-protein] transferase, EC 2.3.1.180
   14-methyl-hexa-decanoyl-ACP + CoA <-> acyl carrier protein + fa12coa,Anteiso-C17:0 CoA Anteisoheptadecanoyl-CoA  (cytoplasm)
   Genes: WP_001199032.1 or HPNQ392_RS01115

3. 2-methylbutanoyl-CoA[acyl-carrier-protein] transferase, EC 2.3.1.180
   2-methylbutanoyl-CoA(4-) + acyl carrier protein <-> 2-methylbutanoyl-ACP,2-methylbutyryl-ACP + CoA  (cytoplasm)
   Genes: WP_001199032.1 or HPNQ392_RS01115

4. 12-methyl-tetra-decanoyl-ACP[acyl-carrier-protein] transferase, EC 2.3.1.180
   12-methyl-tetra-decanoyl-ACP + CoA <-> acyl carrier protein + fa4coa,Anteiso-C15:0 CoA Anteisopentadecanoyl-CoA  (cytoplasm)
   Genes: HPNQ392_RS01115 or WP_001199032.1

5. 2-methylpropionyl-CoA[acyl-carrier-protein] transferase, EC 2.3.1.180
   acyl carrier protein + isobutyryl-CoA(4-) <-> 2-methylpropionyl-ACP,isobutyryl-ACP + CoA  (cytoplasm)
   Genes: WP_001199032.1 or HPNQ392_RS01115

6. 14-methyl-pentadecanoyl-ACP[acyl-carrier-protein] transferase, EC 2.3.1.180
   14-methyl-pentadecanoyl-ACP + CoA <-> acyl carrier protein + fa6coa,Iso-C16:0 CoA Isohexadecanoyl-CoA  (cytoplasm)
   Genes: WP_001199032.1 or HPNQ392_RS01115

7. 15-methyl-hexa-decanoyl-ACP[acyl-carrier-protein] transferase, EC 2.3.1.180
   15-methyl-hexa-decanoyl-ACP + CoA <-> acyl carrier protein + fa11coa, Iso-C17:0 CoA Isoheptadecanoyl-CoA  (cytoplasm)
   Genes: WP_001199032.1 or HPNQ392_RS01115

8. 13-methyl-tetra-decanoyl-ACP[acyl-carrier-protein] transferase, EC 2.3.1.180
   13-methyl-tetra-decanoyl-ACP + CoA <-> acyl carrier protein + fa3coa,Iso-C15:0 CoA Isopentadecanoyl-CoA  (cytoplasm)
   Genes: WP_001199032.1 or HPNQ392_RS01115

9. 12-methyl-tridecanoyl-ACP[acyl-carrier-protein] transferase, EC 2.3.1.180
   12-methyl-tridecanoyl-ACP + CoA <-> acyl carrier protein + fa1coa,Iso-C14:0 CoA Isotetradecanoyl-CoA  (cytoplasm)
   Genes: HPNQ392_RS01115 or WP_001199032.1

10. 3-methylbutanoyl-CoA[acyl-carrier-protein] transferase, EC 2.3.1.180
   acyl carrier protein + Isovaleryl-CoA <-> 3-methylbutanoyl-ACP,isovaleryl-ACP + CoA  (cytoplasm)
   Genes: WP_001199032.1 or HPNQ392_RS01115

11. Malonyl CoAacyl carrier protein S malonyltransferase
   acyl carrier protein + Malonyl-CoA -> CoA + Malonyl-[acyl-carrier protein]  (cytoplasm)
   Genes: HPNQ392_RS01115 or WP_001199032.1

12. hexadecanoyl-ACP[acyl-carrier-protein] transferase, EC 2.3.1.180
   CoA + Palmitoyl-ACP (n-C16:0ACP) <-> acyl carrier protein + Palmitoyl-CoA (n-C16:0CoA)  (cytoplasm)
   Genes: HPNQ392_RS01115 or WP_001199032.1

13. stearyl-ACP[acyl-carrier-protein] transferase, EC 2.3.1.180
   CoA + Octadecanoyl-ACP (n-C18:0ACP) <-> acyl carrier protein + Stearoyl-CoA (n-C18:0CoA)  (cytoplasm)
   Genes: WP_001199032.1 or HPNQ392_RS01115

14. tetradecanoyl-ACP[acyl-carrier-protein] transferase, EC 2.3.1.180
   CoA + Myristoyl-ACP (n-C14:0ACP) <-> acyl carrier protein + Tetradecanoyl-CoA (n-C14:0CoA)  (cytoplasm)
   Genes: HPNQ392_RS01115 or WP_001199032.1

15. myristoyl-1-acylglycerol-3-phosphate O-acyltransferase, EC 2.3.1.51
   1-tetradecanoyl-sn-glycerol 3-phosphate + Tetradecanoyl-CoA (n-C14:0CoA) -> CoA + 1,2-ditetradecanoyl-sn-glycerol 3-phosphate  (cytoplasm)
   Genes: HPNQ392_RS08010 or WP_000841618.1

16. CDP-diacylglycerol synthetase (n-C14:0), EC 2.7.7.41
   CTP + H+ + 1,2-ditetradecanoyl-sn-glycerol 3-phosphate -> CDP-1,2-ditetradecanoylglycerol + Diphosphate  (cytoplasm)
   Genes: HPNQ392_RS06450 or WP_000656949.1

17. CDP-Diacylglycerol pyrophostatase (n-C14:0), EC 3.6.1.26
   CDP-1,2-ditetradecanoylglycerol + H2O -> CMP + 2 H+ + 1,2-ditetradecanoyl-sn-glycerol 3-phosphate  (cytoplasm)
   Genes: HPNQ392_RS00595

18. Phosphatidylglycerol synthase (n-C14:0), EC 2.7.8.5
   CDP-1,2-ditetradecanoylglycerol + Glycerol 3-phosphate -> CMP + H+ + Phosphatidylglycerophosphate (ditetradecanoyl, n-C14:0)  (cytoplasm)
   Genes: WP_000866193.1 or HPNQ392_RS04605

19. phosphatidylglycerol phosphate phosphatase (n-C14:0), EC 3.1.3.27
   H2O + Phosphatidylglycerophosphate (ditetradecanoyl, n-C14:0) -> Phosphatidylglycerol (ditetradecanoyl, n-C14:0) + phosphate  (cytoplasm)
   Genes: HPNQ392_RS05495 or WP_001032169.1

20. myristoyl-cardiolipin synthase, EC 2.7.8.-
   2 Phosphatidylglycerol (ditetradecanoyl, n-C14:0) <-> cardiolipin (tetratetradecanoyl, n-C14:0) + Glycerol  (cytoplasm)
   Genes: HPNQ392_RS06580

21. palmitoyl-cardiolipin synthase, EC 2.7.8.-
   2 Phosphatidylglycerol (dihexadecanoyl, n-C16:0) <-> cardiolipin (tetrahexadecanoyl, n-C16:0) + Glycerol  (cytoplasm)
   Genes: HPNQ392_RS06580

22. stearoyl-cardiolipin synthase, EC 2.7.8.-
   2 Phosphatidylglycerol (dioctadecanoyl, n-C18:0) <-> cardiolipin (tetraoctadecanoyl, n-C18:0) + Glycerol  (cytoplasm)
   Genes: HPNQ392_RS06580

23. anteisopentadecanoyl-cardiolipin synthase, EC 2.7.8.-
   2 Phosphatidylglycerol (12-methyl-tetradecanoyl, anteiso-C15) <-> cardiolipin (12-methyl-tetradecanoyl, anteiso-C15) + Glycerol  (cytoplasm)
   Genes: HPNQ392_RS06580

24. anteisoheptadecanoyl-cardiolipin synthase, EC 2.7.8.-
   2 Phosphatidylglycerol (14-methyl-hexadecanoyl, anteiso-C17) <-> cardiolipin (14-methyl-hexadecanoyl, anteiso-C17) + Glycerol  (cytoplasm)
   Genes: HPNQ392_RS06580

25. isotetradecanoyl-cardiolipin synthase, EC 2.7.8.-
   2 Phosphatidylglycerol (12-methyltridecanoyl, iso-C14) <-> cardiolipin (12-methyl-tridecanoyl, iso-C14) + Glycerol  (cytoplasm)
   Genes: HPNQ392_RS06580

26. isopentadecanoyl-cardiolipin synthase, EC 2.7.8.-
   2 Phosphatidylglycerol (13-methyltetradecanoyl, iso-C15) <-> cardiolipin (13-methyl-tetradecanoyl, iso-C15) + Glycerol  (cytoplasm)
   Genes: HPNQ392_RS06580

27. isohexadecanoyl-cardiolipin synthase, EC 2.7.8.-
   2 Phosphatidylglycerol (14-methylpentadecanoyl, iso-C16) <-> cardiolipin (14-methyl-pentadecanoyl, iso-C16) + Glycerol  (cytoplasm)
   Genes: HPNQ392_RS06580

28. isoheptadecanoyl-cardiolipin synthase, EC 2.7.8.-
   2 Phosphatidylglycerol (15-methyl-hexadecanoyl, iso-C17) <-> cardiolipin (15-methyl-hexadecanoyl, iso-C17) + Glycerol  (cytoplasm)
   Genes: HPNQ392_RS06580

29. Glycerol Kinase, EC 2.7.1.30
   ATP + Glycerol -> ADP + Glycerol 3-phosphate + H+  (cytoplasm)

30. glycerol-3-phosphate acyltransferase (C12:0), EC 2.3.1.15
   Dodecanoyl-ACP (n-C12:0ACP) + Glycerol 3-phosphate -> 1-acyl-sn-glycerol 3-phosphate(2-) + acyl carrier protein  (cytoplasm)
   Genes: WP_001874782.1 or (HPNQ392_RS04010 and HPNQ392_RS06525)

31. 1-tetradecanoyl-sn-glycerol 3-phosphate O-acyltransferase (n-C12:0), EC 2.3.1.51
   1-acyl-sn-glycerol 3-phosphate(2-) + Dodecanoyl-ACP (n-C12:0ACP) -> acyl carrier protein + 1,2-didodecanoyl-sn-glycerol 3-phosphate  (cytoplasm)
   Genes: WP_000841618.1 or HPNQ392_RS08010

32. CDP-diacylglycerol synthetase (n-C12:0), EC 2.7.7.41
   CTP + H+ + 1,2-didodecanoyl-sn-glycerol 3-phosphate -> CDP-1,2-didodecanoylglycerol + Diphosphate  (cytoplasm)
   Genes: WP_000656949.1 or HPNQ392_RS06450

33. CDP-Diacylglycerol pyrophostatase (n-C12:0), EC 3.6.1.26
   CDP-1,2-didodecanoylglycerol + H2O -> CMP + 2 H+ + 1,2-didodecanoyl-sn-glycerol 3-phosphate  (cytoplasm)
   Genes: HPNQ392_RS00595

34. Phosphatidylglycerol synthase (n-C12:0), EC 2.7.8.5
   CDP-1,2-didodecanoylglycerol + Glycerol 3-phosphate -> CMP + H+ + Phosphatidylglycerophosphate (didodecanoyl, n-C12:0)  (cytoplasm)
   Genes: HPNQ392_RS04605 or WP_000866193.1

35. phosphatidylglycerol phosphate phosphatase (n-C14:0), EC 3.1.3.27
   H2O + Phosphatidylglycerophosphate (didodecanoyl, n-C12:0) -> Phosphatidylglycerol (didodecanoyl, n-C12:0) + phosphate  (cytoplasm)
   Genes: WP_001032169.1 or HPNQ392_RS05495

36. Phosphatidylserine syntase (n-C12:0), EC 2.7.8.8
   CDP-1,2-didodecanoylglycerol + L-serine -> CMP + H+ + phosphatidylserine (didodecanoyl, n-C12:0)  (cytoplasm)
   Genes: HPNQ392_RS04885 or WP_001122192.1

37. Phosphatidylserine decarboxylase (n-C12:0), EC 4.1.1.65
   H+ + phosphatidylserine (didodecanoyl, n-C12:0) -> CO2 + phosphatidylethanolamine (didodecanoyl, n-C12:0)  (cytoplasm)
   Genes: WP_000226215.1

38. glycerol-3-phosphate acyltransferase (C14:0), EC 2.3.1.15
   Glycerol 3-phosphate + Myristoyl-ACP (n-C14:0ACP) -> 1-tetradecanoyl-sn-glycerol 3-phosphate + acyl carrier protein  (cytoplasm)
   Genes: WP_001874782.1 or (HPNQ392_RS04010 and HPNQ392_RS06525)

39. 1-tetradecanoyl-sn-glycerol 3-phosphate O-acyltransferase (n-C14:0), EC 2.3.1.51
   1-tetradecanoyl-sn-glycerol 3-phosphate + Myristoyl-ACP (n-C14:0ACP) -> acyl carrier protein + 1,2-ditetradecanoyl-sn-glycerol 3-phosphate  (cytoplasm)
   Genes: HPNQ392_RS08010 or WP_000841618.1

40. glycerol-3-phosphate acyltransferase (C14:1), EC 2.3.1.15
   Glycerol 3-phosphate + cis-tetradec-7-enoyl-[acyl-carrier protein] (n-C14:1) -> 1-tetradec-7-enoyl-sn-glycerol 3-phosphate + acyl carrier protein  (cytoplasm)
   Genes: WP_001874782.1 or (HPNQ392_RS06525 and HPNQ392_RS04010)

41. 1-tetradec-7-enoyl-sn-glycerol 3-phosphate O-acyltransferase (n-C14:1), EC 2.3.1.51
   1-tetradec-7-enoyl-sn-glycerol 3-phosphate + cis-tetradec-7-enoyl-[acyl-carrier protein] (n-C14:1) -> acyl carrier protein + 1,2-ditetradec-7-enoyl-sn-glycerol 3-phosphate  (cytoplasm)
   Genes: HPNQ392_RS08010 or WP_000841618.1

42. CDP-diacylglycerol synthetase (n-C14:1), EC 2.7.7.41
   CTP + H+ + 1,2-ditetradec-7-enoyl-sn-glycerol 3-phosphate -> CDP-1,2-ditetradec-7-enoylglycerol + Diphosphate  (cytoplasm)
   Genes: HPNQ392_RS06450 or WP_000656949.1

43. CDP-Diacylglycerol pyrophostatase (n-C14:1), EC 3.6.1.26
   CDP-1,2-ditetradec-7-enoylglycerol + H2O -> CMP + 2 H+ + 1,2-ditetradec-7-enoyl-sn-glycerol 3-phosphate  (cytoplasm)
   Genes: HPNQ392_RS00595

44. Phosphatidylglycerol synthase (n-C14:1), EC 2.7.8.5
   CDP-1,2-ditetradec-7-enoylglycerol + Glycerol 3-phosphate -> CMP + H+ + Phosphatidylglycerophosphate (ditetradec-7-enoyl, n-C14:1)  (cytoplasm)
   Genes: WP_000866193.1 or HPNQ392_RS04605

45. phosphatidylglycerol phosphate phosphatase (n-C14:1), EC 3.1.3.27
   H2O + Phosphatidylglycerophosphate (ditetradec-7-enoyl, n-C14:1) -> Phosphatidylglycerol (ditetradec-7-enoyl, n-C14:1) + phosphate  (cytoplasm)
   Genes: WP_001032169.1 or HPNQ392_RS05495

46. Phosphatidylserine syntase (n-C14:1), EC 2.7.8.8
   CDP-1,2-ditetradec-7-enoylglycerol + L-serine -> CMP + H+ + phosphatidylserine (ditetradec-7-enoyl, n-C14:1)  (cytoplasm)
   Genes: HPNQ392_RS04885 or WP_001122192.1

47. Phosphatidylserine decarboxylase (n-C14:1), EC 4.1.1.65
   H+ + phosphatidylserine (ditetradec-7-enoyl, n-C14:1) -> CO2 + phosphatidylethanolamine (ditetradec-7-enoyl, n-C14:1)  (cytoplasm)
   Genes: WP_000226215.1

48. glycerol-3-phosphate acyltransferase (C16:0), EC 2.3.1.15
   Glycerol 3-phosphate + Palmitoyl-ACP (n-C16:0ACP) -> 1-hexadecanoyl-sn-glycerol 3-phosphate + acyl carrier protein  (cytoplasm)
   Genes: WP_001874782.1 or (HPNQ392_RS04010 and HPNQ392_RS06525)

49. palmitoyl-1-acylglycerol-3-phosphate O-acyltransferase, EC 2.3.1.51
   1-hexadecanoyl-sn-glycerol 3-phosphate + Palmitoyl-CoA (n-C16:0CoA) -> CoA + 1,2-dihexadecanoyl-sn-glycerol 3-phosphate  (cytoplasm)
   Genes: WP_000841618.1 or HPNQ392_RS08010

50. CDP-diacylglycerol synthetase (n-C16:0), EC 2.7.7.41
   CTP + H+ + 1,2-dihexadecanoyl-sn-glycerol 3-phosphate -> CDP-1,2-dihexadecanoylglycerol + Diphosphate  (cytoplasm)
   Genes: WP_000656949.1 or HPNQ392_RS06450

51. CDP-Diacylglycerol pyrophostatase (n-C16:0), EC 3.6.1.26
   CDP-1,2-dihexadecanoylglycerol + H2O -> CMP + 2 H+ + 1,2-dihexadecanoyl-sn-glycerol 3-phosphate  (cytoplasm)
   Genes: HPNQ392_RS00595

52. Phosphatidylglycerol synthase (n-C16:0), EC 2.7.8.5
   CDP-1,2-dihexadecanoylglycerol + Glycerol 3-phosphate -> CMP + H+ + Phosphatidylglycerophosphate (dihexadecanoyl, n-C16:0)  (cytoplasm)
   Genes: HPNQ392_RS04605 or WP_000866193.1

53. phosphatidylglycerol phosphate phosphatase (n-C16:0), EC 3.1.3.27
   H2O + Phosphatidylglycerophosphate (dihexadecanoyl, n-C16:0) -> Phosphatidylglycerol (dihexadecanoyl, n-C16:0) + phosphate  (cytoplasm)
   Genes: HPNQ392_RS05495 or WP_001032169.1

54. Phosphatidylserine syntase (n-C16:0), EC 2.7.8.8
   CDP-1,2-dihexadecanoylglycerol + L-serine -> CMP + H+ + phosphatidylserine (dihexadecanoyl, n-C16:0)  (cytoplasm)
   Genes: WP_001122192.1 or HPNQ392_RS04885

55. Phosphatidylserine decarboxylase (n-C16:0), EC 4.1.1.65
   H+ + phosphatidylserine (dihexadecanoyl, n-C16:0) -> CO2 + phosphatidylethanolamine (dihexadecanoyl, n-C16:0)  (cytoplasm)
   Genes: WP_000226215.1

56. 1-hexadecanoyl-sn-glycerol 3-phosphate O-acyltransferase (n-C16:0), EC 2.3.1.51
   1-hexadecanoyl-sn-glycerol 3-phosphate + Palmitoyl-ACP (n-C16:0ACP) -> acyl carrier protein + 1,2-dihexadecanoyl-sn-glycerol 3-phosphate  (cytoplasm)
   Genes: HPNQ392_RS08010 or WP_000841618.1

57. glycerol-3-phosphate acyltransferase (C16:1), EC 2.3.1.15
   Glycerol 3-phosphate + cis-hexadec-9-enoyl-[acyl-carrier protein] (n-C16:1) -> 1-hexadec-9-enoyl-sn-glycerol 3-phosphate + acyl carrier protein  (cytoplasm)
   Genes: WP_001874782.1 or (HPNQ392_RS06525 and HPNQ392_RS04010)

58. 1-hexadec-7-enoyl-sn-glycerol 3-phosphate O-acyltransferase (n-C16:1), EC 2.3.1.51
   1-hexadec-9-enoyl-sn-glycerol 3-phosphate + cis-hexadec-9-enoyl-[acyl-carrier protein] (n-C16:1) -> acyl carrier protein + 1,2-dihexadec-9-enoyl-sn-glycerol 3-phosphate  (cytoplasm)
   Genes: HPNQ392_RS08010 or WP_000841618.1

59. CDP-diacylglycerol synthetase (n-C16:1), EC 2.7.7.41
   CTP + H+ + 1,2-dihexadec-9-enoyl-sn-glycerol 3-phosphate -> CDP-1,2-dihexadec-9-enoylglycerol + Diphosphate  (cytoplasm)
   Genes: HPNQ392_RS06450 or WP_000656949.1

60. CDP-Diacylglycerol pyrophostatase (n-C16:1), EC 3.6.1.26
   CDP-1,2-dihexadec-9-enoylglycerol + H2O -> CMP + 2 H+ + 1,2-dihexadec-9-enoyl-sn-glycerol 3-phosphate  (cytoplasm)
   Genes: HPNQ392_RS00595

61. Phosphatidylglycerol synthase (n-C16:1), EC 2.7.8.5
   CDP-1,2-dihexadec-9-enoylglycerol + Glycerol 3-phosphate -> CMP + H+ + Phosphatidylglycerophosphate (dihexadec-9-enoyl, n-C16:1)  (cytoplasm)
   Genes: WP_000866193.1 or HPNQ392_RS04605

62. phosphatidylglycerol phosphate phosphatase (n-C16:1), EC 3.1.3.27
   H2O + Phosphatidylglycerophosphate (dihexadec-9-enoyl, n-C16:1) -> Phosphatidylglycerol (dihexadec-9-enoyl, n-C16:1) + phosphate  (cytoplasm)
   Genes: HPNQ392_RS05495 or WP_001032169.1

63. Phosphatidylserine syntase (n-C16:1), EC 2.7.8.8
   CDP-1,2-dihexadec-9-enoylglycerol + L-serine -> CMP + H+ + phosphatidylserine (dihexadec-9-enoyl, n-C16:1)  (cytoplasm)
   Genes: WP_001122192.1 or HPNQ392_RS04885

64. Phosphatidylserine decarboxylase (n-C16:1), EC 4.1.1.65
   H+ + phosphatidylserine (dihexadec-9-enoyl, n-C16:1) -> CO2 + phosphatidylethanolamine (dihexadec-9enoyl, n-C16:1)  (cytoplasm)
   Genes: WP_000226215.1

65. glycerol-3-phosphate acyltransferase (C18:0), EC 2.3.1.15
   Glycerol 3-phosphate + Octadecanoyl-ACP (n-C18:0ACP) -> 1-octadecanoyl-sn-glycerol 3-phosphate + acyl carrier protein  (cytoplasm)
   Genes: WP_001874782.1 or (HPNQ392_RS04010 and HPNQ392_RS06525)

66. stearoyl-1-acylglycerol-3-phosphate O-acyltransferase, EC 2.3.1.51
   1-octadecanoyl-sn-glycerol 3-phosphate + Stearoyl-CoA (n-C18:0CoA) -> CoA + 1,2-dioctadecanoyl-sn-glycerol 3-phosphate  (cytoplasm)
   Genes: HPNQ392_RS08010 or WP_000841618.1

67. CDP-diacylglycerol synthetase (n-C18:0), EC 2.7.7.41
   CTP + H+ + 1,2-dioctadecanoyl-sn-glycerol 3-phosphate -> CDP-1,2-dioctadecanoylglycerol + Diphosphate  (cytoplasm)
   Genes: WP_000656949.1 or HPNQ392_RS06450

68. CDP-Diacylglycerol pyrophostatase (n-C18:0), EC 3.6.1.26
   CDP-1,2-dioctadecanoylglycerol + H2O -> CMP + 2 H+ + 1,2-dioctadecanoyl-sn-glycerol 3-phosphate  (cytoplasm)
   Genes: HPNQ392_RS00595

69. Phosphatidylglycerol synthase (n-C18:0), EC 2.7.8.5
   CDP-1,2-dioctadecanoylglycerol + Glycerol 3-phosphate -> CMP + H+ + Phosphatidylglycerophosphate (dioctadecanoyl, n-C18:0)  (cytoplasm)
   Genes: HPNQ392_RS04605 or WP_000866193.1

70. phosphatidylglycerol phosphate phosphatase (n-C18:0), EC 3.1.3.27
   H2O + Phosphatidylglycerophosphate (dioctadecanoyl, n-C18:0) -> Phosphatidylglycerol (dioctadecanoyl, n-C18:0) + phosphate  (cytoplasm)
   Genes: HPNQ392_RS05495 or WP_001032169.1

71. Phosphatidylserine syntase (n-C18:0), EC 2.7.8.8
   CDP-1,2-dioctadecanoylglycerol + L-serine -> CMP + H+ + phosphatidylserine (dioctadecanoyl, n-C18:0)  (cytoplasm)
   Genes: WP_001122192.1 or HPNQ392_RS04885

72. Phosphatidylserine decarboxylase (n-C18:0), EC 4.1.1.65
   H+ + phosphatidylserine (dioctadecanoyl, n-C18:0) -> CO2 + phosphatidylethanolamine (dioctadecanoyl, n-C18:0)  (cytoplasm)
   Genes: WP_000226215.1

73. 1-octadecanoyl-sn-glycerol 3-phosphate O-acyltransferase (n-C18:0), EC 2.3.1.51
   1-octadecanoyl-sn-glycerol 3-phosphate + Octadecanoyl-ACP (n-C18:0ACP) -> acyl carrier protein + 1,2-dioctadecanoyl-sn-glycerol 3-phosphate  (cytoplasm)
   Genes: WP_000841618.1 or HPNQ392_RS08010

74. glycerol-3-phosphate acyltransferase (C18:1), EC 2.3.1.15
   Glycerol 3-phosphate + cis-octadec-11-enoyl-[acyl-carrier protein] (n-C18:1) -> 1-octadec-11-enoyl-sn-glycerol 3-phosphate + acyl carrier protein  (cytoplasm)
   Genes: WP_001874782.1 or (HPNQ392_RS04010 and HPNQ392_RS06525)

75. 1-octadec-7-enoyl-sn-glycerol 3-phosphate O-acyltransferase (n-C18:1), EC 2.3.1.51
   1-octadec-11-enoyl-sn-glycerol 3-phosphate + cis-octadec-11-enoyl-[acyl-carrier protein] (n-C18:1) -> acyl carrier protein + 1,2-dioctadec-11-enoyl-sn-glycerol 3-phosphate  (cytoplasm)
   Genes: WP_000841618.1 or HPNQ392_RS08010

76. CDP-diacylglycerol synthetase (n-C18:1), EC 2.7.7.41
   CTP + H+ + 1,2-dioctadec-11-enoyl-sn-glycerol 3-phosphate -> CDP-1,2-dioctadec-11-enoylglycerol + Diphosphate  (cytoplasm)
   Genes: HPNQ392_RS06450 or WP_000656949.1

77. CDP-Diacylglycerol pyrophostatase (n-C18:1), EC 3.6.1.26
   CDP-1,2-dioctadec-11-enoylglycerol + H2O -> CMP + 2 H+ + 1,2-dioctadec-11-enoyl-sn-glycerol 3-phosphate  (cytoplasm)
   Genes: HPNQ392_RS00595

78. Phosphatidylglycerol synthase (n-C18:1), EC 2.7.8.5
   CDP-1,2-dioctadec-11-enoylglycerol + Glycerol 3-phosphate -> CMP + H+ + Phosphatidylglycerophosphate (dioctadec-11-enoyl, n-C18:1)  (cytoplasm)
   Genes: HPNQ392_RS04605 or WP_000866193.1

79. phosphatidylglycerol phosphate phosphatase (n-C18:1), EC 3.1.3.27
   H2O + Phosphatidylglycerophosphate (dioctadec-11-enoyl, n-C18:1) -> Phosphatidylglycerol (dioctadec-11-enoyl, n-C18:1) + phosphate  (cytoplasm)
   Genes: HPNQ392_RS05495 or WP_001032169.1

80. Phosphatidylserine syntase (n-C18:1), EC 2.7.8.8
   CDP-1,2-dioctadec-11-enoylglycerol + L-serine -> CMP + H+ + phosphatidylserine (dioctadec-11-enoyl, n-C18:1)  (cytoplasm)
   Genes: WP_001122192.1 or HPNQ392_RS04885

81. Phosphatidylserine decarboxylase (n-C18:1), EC 4.1.1.65
   H+ + phosphatidylserine (dioctadec-11-enoyl, n-C18:1) -> CO2 + phosphatidylethanolamine (dioctadec-11-enoyl, n-C18:1)  (cytoplasm)
   Genes: WP_000226215.1

82. anteisopentadecanoyl-glycerol-3-phosphate O-acyltransferase, EC 2.3.1.15
   fa4coa,Anteiso-C15:0 CoA Anteisopentadecanoyl-CoA + Glycerol 3-phosphate + H+ -> 1-anteisopentadecanoyl-sn-glycerol 3-phosphate (12-methyl-tetradecanoyl, anteiso-C15) + CoA  (cytoplasm)
   Genes: WP_001874782.1 or (HPNQ392_RS06525 and HPNQ392_RS04010)

83. anteisopentadecanoyl-1-acylglycerol-3-phosphate O-acyltransferase, EC 2.3.1.51
   1-anteisopentadecanoyl-sn-glycerol 3-phosphate (12-methyl-tetradecanoyl, anteiso-C15) + fa4coa,Anteiso-C15:0 CoA Anteisopentadecanoyl-CoA -> CoA + H+ + 1,2-dianteisopentadecanoyl-sn-glycerol 3-phosphate (12-methyl-tetradecanoyl, anteiso-C15)  (cytoplasm)
   Genes: WP_000841618.1 or HPNQ392_RS08010

84. anteisopentadecanoyl-phosphatidate cytidylyltransferase, EC 2.7.7.41
   CTP + H+ + 1,2-dianteisopentadecanoyl-sn-glycerol 3-phosphate (12-methyl-tetradecanoyl, anteiso-C15) -> CDP-1,2-dianteisopentadecanoylglycerol (12-methyl-tetradecanoyl, anteiso-C15) + Diphosphate  (cytoplasm)
   Genes: WP_000656949.1 or HPNQ392_RS06450

85. anteisopentadecanoyl-CDPdiacylglycerolsn-glycerol-3-phosphate 3-phosphatidyltransferase, EC 2.7.8.5
   CDP-1,2-dianteisopentadecanoylglycerol (12-methyl-tetradecanoyl, anteiso-C15) + Glycerol 3-phosphate -> CMP + H+ + Phosphatidylglycerophosphate (12-methyl-tetradecanoyl, anteiso-C15)  (cytoplasm)
   Genes: HPNQ392_RS04605 or WP_000866193.1

86. anteisopentadecanoyl-Phosphatidylglycerophosphate phosphohydrolase, EC 3.1.3.27
   H2O + Phosphatidylglycerophosphate (12-methyl-tetradecanoyl, anteiso-C15) -> Phosphatidylglycerol (12-methyl-tetradecanoyl, anteiso-C15) + phosphate  (cytoplasm)
   Genes: HPNQ392_RS05495 or WP_001032169.1

87. anteisopentadecanoyl-CDPdiacylglycerol-serine O-phosphatidyltransferase, EC 2.7.8.8
   CDP-1,2-dianteisopentadecanoylglycerol (12-methyl-tetradecanoyl, anteiso-C15) + L-serine -> CMP + H+ + Phosphatidylserine (12-methyl-tetradecanoyl, anteiso-C15)  (cytoplasm)
   Genes: WP_001122192.1 or HPNQ392_RS04885

88. anteisopentadecanoyl-phosphatidylserine decarboxylase, EC 4.1.1.65
   H+ + Phosphatidylserine (12-methyl-tetradecanoyl, anteiso-C15) -> CO2 + Phosphatidylethanolamine (12-methyl-tetradecanoyl, anteiso-C15)  (cytoplasm)
   Genes: WP_000226215.1

89. anteisoheptadecanoyl-glycerol-3-phosphate O-acyltransferase, EC 2.3.1.15
   fa12coa,Anteiso-C17:0 CoA Anteisoheptadecanoyl-CoA + Glycerol 3-phosphate -> 1-anteisoheptadecanoyl-sn-glycerol 3-phosphate (14-methyl-hexadecanoyl, anteiso-C17) + CoA  (cytoplasm)
   Genes: WP_001874782.1 or (HPNQ392_RS06525 and HPNQ392_RS04010)

90. anteisoheptadecanoyl-1-acylglycerol-3-phosphate O-acyltransferase, EC 2.3.1.51
   1-anteisoheptadecanoyl-sn-glycerol 3-phosphate (14-methyl-hexadecanoyl, anteiso-C17) + fa12coa,Anteiso-C17:0 CoA Anteisoheptadecanoyl-CoA -> CoA + 1,2-dianteisoheptadecanoyl-sn-glycerol 3-phosphate (14-methyl-hexadecanoyl, anteiso-C17)  (cytoplasm)
   Genes: WP_000841618.1 or HPNQ392_RS08010

91. anteisoheptadecanoyl-phosphatidate cytidylyltransferase, EC 2.7.7.41
   CTP + H+ + 1,2-dianteisoheptadecanoyl-sn-glycerol 3-phosphate (14-methyl-hexadecanoyl, anteiso-C17) -> CDP-1,2-dianteisoheptadecanoylglycerol (14-methyl-hexadecanoyl, anteiso-C17) + Diphosphate  (cytoplasm)
   Genes: HPNQ392_RS06450 or WP_000656949.1

92. anteisoheptadecanoyl-CDPdiacylglycerolsn-glycerol-3-phosphate 3-phosphatidyltransferase, EC 2.7.8.5
   CDP-1,2-dianteisoheptadecanoylglycerol (14-methyl-hexadecanoyl, anteiso-C17) + Glycerol 3-phosphate -> CMP + H+ + Phosphatidylglycerophosphate (14-methyl-hexadecanoyl, anteiso-C17)  (cytoplasm)
   Genes: WP_000866193.1 or HPNQ392_RS04605

93. anteisoheptadecanoyl-Phosphatidylglycerophosphate phosphohydrolase, EC 3.1.3.27
   H2O + Phosphatidylglycerophosphate (14-methyl-hexadecanoyl, anteiso-C17) -> Phosphatidylglycerol (14-methyl-hexadecanoyl, anteiso-C17) + phosphate  (cytoplasm)
   Genes: HPNQ392_RS05495 or WP_001032169.1

94. anteisoheptadecanoyl-CDPdiacylglycerol-serine O-phosphatidyltransferase, EC 2.7.8.8
   CDP-1,2-dianteisoheptadecanoylglycerol (14-methyl-hexadecanoyl, anteiso-C17) + L-serine -> CMP + H+ + Phosphatidylserine (14-methyl-hexadecanoyl, anteiso-C17)  (cytoplasm)
   Genes: HPNQ392_RS04885 or WP_001122192.1

95. anteisoheptadecanoyl-phosphatidylserine decarboxylase, EC 4.1.1.65
   H+ + Phosphatidylserine (14-methyl-hexadecanoyl, anteiso-C17) -> CO2 + Phosphatidylethanolamine (14-methyl-hexadecanoyl, anteiso-C17)  (cytoplasm)
   Genes: WP_000226215.1

96. isotetradecanoyl-glycerol-3-phosphate O-acyltransferase, EC 2.3.1.15
   Glycerol 3-phosphate + H+ + fa1coa,Iso-C14:0 CoA Isotetradecanoyl-CoA -> 1-isotetradecanoyl-sn-glycerol 3-phosphate (12-methyl-tridecanoyl, iso-C14) + CoA  (cytoplasm)
   Genes: WP_001874782.1 or (HPNQ392_RS06525 and HPNQ392_RS04010)

97. isotetradecanoyl-1-acylglycerol-3-phosphate O-acyltransferase, EC 2.3.1.51
   1-isotetradecanoyl-sn-glycerol 3-phosphate (12-methyl-tridecanoyl, iso-C14) + fa1coa,Iso-C14:0 CoA Isotetradecanoyl-CoA -> CoA + H+ + 1,2-diisotetradecanoyl-sn-glycerol 3-phosphate (12-methyl-tridecanoyl, iso-C14)  (cytoplasm)
   Genes: WP_000841618.1 or HPNQ392_RS08010

98. isotetradecanoyl-phosphatidate cytidylyltransferase, EC 2.7.7.41
   CTP + H+ + 1,2-diisotetradecanoyl-sn-glycerol 3-phosphate (12-methyl-tridecanoyl, iso-C14) -> CDP-1,2-diisotetradecanoylglycerol (12-methyl-tridecanoyl, iso-C14) + Diphosphate  (cytoplasm)
   Genes: WP_000656949.1 or HPNQ392_RS06450

99. isotetradecanoyl-CDPdiacylglycerolsn-glycerol-3-phosphate 3-phosphatidyltransferase, EC 2.7.8.5
   CDP-1,2-diisotetradecanoylglycerol (12-methyl-tridecanoyl, iso-C14) + Glycerol 3-phosphate -> CMP + H+ + Phosphatidylglycerophosphate (12-methyltridecanoyl, iso-C14)  (cytoplasm)
   Genes: HPNQ392_RS04605 or WP_000866193.1

100. isotetradecanoyl-Phosphatidylglycerophosphate phosphohydrolase, EC 3.1.3.27
   H2O + Phosphatidylglycerophosphate (12-methyltridecanoyl, iso-C14) -> Phosphatidylglycerol (12-methyltridecanoyl, iso-C14) + phosphate  (cytoplasm)
   Genes: WP_001032169.1 or HPNQ392_RS05495

101. isotetradecanoyl-CDPdiacylglycerol-serine O-phosphatidyltransferase, EC 2.7.8.8
   CDP-1,2-diisotetradecanoylglycerol (12-methyl-tridecanoyl, iso-C14) + L-serine -> CMP + H+ + Phosphatidylserine (12-methyl-tridecanoyl, iso-C14)  (cytoplasm)
   Genes: WP_001122192.1 or HPNQ392_RS04885

102. isotetradecanoyl-phosphatidylserine decarboxylase, EC 4.1.1.65
   H+ + Phosphatidylserine (12-methyl-tridecanoyl, iso-C14) -> CO2 + Phosphatidylethanolamine (12-methyl-tridecanoyl, iso-C14)  (cytoplasm)
   Genes: WP_000226215.1

103. isopentadecanoyl-glycerol-3-phosphate O-acyltransferase, EC 2.3.1.15
   Glycerol 3-phosphate + H+ + fa3coa,Iso-C15:0 CoA Isopentadecanoyl-CoA -> 1-isopentadecanoyl-sn-glycerol 3-phosphate (13-methyl-tetradecanoyl, iso-C15) + CoA  (cytoplasm)
   Genes: WP_001874782.1 or (HPNQ392_RS06525 and HPNQ392_RS04010)

104. isopentadecanoyl-1-acylglycerol-3-phosphate O-acyltransferase, EC 2.3.1.51
   1-isopentadecanoyl-sn-glycerol 3-phosphate (13-methyl-tetradecanoyl, iso-C15) + fa3coa,Iso-C15:0 CoA Isopentadecanoyl-CoA -> CoA + H+ + 1,2-diisopentadecanoyl-sn-glycerol 3-phosphate (13-methyl-tetradecanoyl, iso-C15)  (cytoplasm)
   Genes: HPNQ392_RS08010 or WP_000841618.1

105. isopentadecanoyl-phosphatidate cytidylyltransferase, EC 2.7.7.41
   CTP + H+ + 1,2-diisopentadecanoyl-sn-glycerol 3-phosphate (13-methyl-tetradecanoyl, iso-C15) -> CDP-1,2-diisopentadecanoylglycerol (13-methyl-tetradecanoyl, iso-C15) + Diphosphate  (cytoplasm)
   Genes: WP_000656949.1 or HPNQ392_RS06450

106. isopentadecanoyl-CDPdiacylglycerolsn-glycerol-3-phosphate 3-phosphatidyltransferase, EC 2.7.8.5
   CDP-1,2-diisopentadecanoylglycerol (13-methyl-tetradecanoyl, iso-C15) + Glycerol 3-phosphate -> CMP + H+ + Phosphatidylglycerophosphate (13-methyltetradecanoyl, iso-C15)  (cytoplasm)
   Genes: HPNQ392_RS04605 or WP_000866193.1

107. isopentadecanoyl-Phosphatidylglycerophosphate phosphohydrolase, EC 3.1.3.27
   H2O + Phosphatidylglycerophosphate (13-methyltetradecanoyl, iso-C15) -> Phosphatidylglycerol (13-methyltetradecanoyl, iso-C15) + phosphate  (cytoplasm)
   Genes: HPNQ392_RS05495 or WP_001032169.1

108. isopentadecanoyl-CDPdiacylglycerol-serine O-phosphatidyltransferase, EC 2.7.8.8
   CDP-1,2-diisopentadecanoylglycerol (13-methyl-tetradecanoyl, iso-C15) + L-serine -> CMP + H+ + Phosphatidylserine (13-methyl-tetradecanoyl, iso-C15)  (cytoplasm)
   Genes: WP_001122192.1 or HPNQ392_RS04885

109. isopentadecanoyl-phosphatidylserine decarboxylase, EC 4.1.1.65
   H+ + Phosphatidylserine (13-methyl-tetradecanoyl, iso-C15) -> CO2 + Phosphatidylethanolamine (13-methyl-tetradecanoyl, iso-C15)  (cytoplasm)
   Genes: WP_000226215.1

110. isohexadecanoyl-glycerol-3-phosphate O-acyltransferase, EC 2.3.1.15
   Glycerol 3-phosphate + H+ + fa6coa,Iso-C16:0 CoA Isohexadecanoyl-CoA -> 1-isohexadecanoyl-sn-glycerol 3-phosphate (14-methyl-pentadecanoyl, iso-C16) + CoA  (cytoplasm)
   Genes: WP_001874782.1 or (HPNQ392_RS06525 and HPNQ392_RS04010)

111. isohexadecanoyl-1-acylglycerol-3-phosphate O-acyltransferase, EC 2.3.1.51
   1-isohexadecanoyl-sn-glycerol 3-phosphate (14-methyl-pentadecanoyl, iso-C16) + fa6coa,Iso-C16:0 CoA Isohexadecanoyl-CoA -> CoA + H+ + 1,2-diisohexadecanoyl-sn-glycerol 3-phosphate (14-methyl-pentadecanoyl, iso-C16)  (cytoplasm)
   Genes: WP_000841618.1 or HPNQ392_RS08010

112. isohexadecanoyl-phosphatidate cytidylyltransferase, EC 2.7.7.41
   CTP + H+ + 1,2-diisohexadecanoyl-sn-glycerol 3-phosphate (14-methyl-pentadecanoyl, iso-C16) -> CDP-1,2-diisohexadecanoylglycerol (14-methyl-pentadecanoyl, iso-C16) + Diphosphate  (cytoplasm)
   Genes: WP_000656949.1 or HPNQ392_RS06450

113. isohexadecanoyl-CDPdiacylglycerolsn-glycerol-3-phosphate 3-phosphatidyltransferase, EC 2.7.8.5
   CDP-1,2-diisohexadecanoylglycerol (14-methyl-pentadecanoyl, iso-C16) + Glycerol 3-phosphate -> CMP + H+ + Phosphatidylglycerophosphate (14-methylpentadecanoyl, iso-C16)  (cytoplasm)
   Genes: WP_000866193.1 or HPNQ392_RS04605

114. isohexadecanoyl-Phosphatidylglycerophosphate phosphohydrolase, EC 3.1.3.27
   H2O + Phosphatidylglycerophosphate (14-methylpentadecanoyl, iso-C16) -> Phosphatidylglycerol (14-methylpentadecanoyl, iso-C16) + phosphate  (cytoplasm)
   Genes: HPNQ392_RS05495 or WP_001032169.1

115. isohexadecanoyl-CDPdiacylglycerol-serine O-phosphatidyltransferase, EC 2.7.8.8
   CDP-1,2-diisohexadecanoylglycerol (14-methyl-pentadecanoyl, iso-C16) + L-serine -> CMP + H+ + Phosphatidylserine (14-methyl-pentadecanoyl, iso-C16)  (cytoplasm)
   Genes: HPNQ392_RS04885 or WP_001122192.1

116. isohexadecanoyl-phosphatidylserine decarboxylase, EC 4.1.1.65
   H+ + Phosphatidylserine (14-methyl-pentadecanoyl, iso-C16) -> CO2 + Phosphatidylethanolamine (14-methyl-pentadecanoyl, iso-C16)  (cytoplasm)
   Genes: WP_000226215.1

117. isoheptadecanoyl-glycerol-3-phosphate O-acyltransferase, EC 2.3.1.15
   Glycerol 3-phosphate + fa11coa, Iso-C17:0 CoA Isoheptadecanoyl-CoA -> 1-isoheptadecanoyl-sn-glycerol 3-phosphate (15-methyl-hexadecanoyl, iso-C17) + CoA  (cytoplasm)
   Genes: WP_001874782.1 or (HPNQ392_RS04010 and HPNQ392_RS06525)

118. isoheptadecanoyl-1-acylglycerol-3-phosphate O-acyltransferase, EC 2.3.1.51
   1-isoheptadecanoyl-sn-glycerol 3-phosphate (15-methyl-hexadecanoyl, iso-C17) + fa11coa, Iso-C17:0 CoA Isoheptadecanoyl-CoA -> CoA + 1,2-diisoheptadecanoyl-sn-glycerol 3-phosphate (15-methyl-hexadecanoyl, iso-C17)  (cytoplasm)
   Genes: HPNQ392_RS08010 or WP_000841618.1

119. isoheptadecanoyl-phosphatidate cytidylyltransferase, EC 2.7.7.41
   CTP + H+ + 1,2-diisoheptadecanoyl-sn-glycerol 3-phosphate (15-methyl-hexadecanoyl, iso-C17) -> CDP-1,2-diisoheptadecanoylglycerol (15-methyl-hexadecanoyl, iso-C17) + Diphosphate  (cytoplasm)
   Genes: HPNQ392_RS06450 or WP_000656949.1

120. isoheptadecanoyl-CDPdiacylglycerolsn-glycerol-3-phosphate 3-phosphatidyltransferase, EC 2.7.8.5
   CDP-1,2-diisoheptadecanoylglycerol (15-methyl-hexadecanoyl, iso-C17) + Glycerol 3-phosphate -> CMP + H+ + Phosphatidylglycerophosphate (15-methyl-hexadecanoyl, iso-C17)  (cytoplasm)
   Genes: HPNQ392_RS04605 or WP_000866193.1

121. isoheptadecanoyl-Phosphatidylglycerophosphate phosphohydrolase, EC 3.1.3.27
   H2O + Phosphatidylglycerophosphate (15-methyl-hexadecanoyl, iso-C17) -> Phosphatidylglycerol (15-methyl-hexadecanoyl, iso-C17) + phosphate  (cytoplasm)
   Genes: HPNQ392_RS05495 or WP_001032169.1

122. isoheptadecanoyl-CDPdiacylglycerol-serine O-phosphatidyltransferase, EC 2.7.8.8
   CDP-1,2-diisoheptadecanoylglycerol (15-methyl-hexadecanoyl, iso-C17) + L-serine -> CMP + H+ + Phosphatidylserine (15-methyl-hexadecanoyl, iso-C17)  (cytoplasm)
   Genes: HPNQ392_RS04885 or WP_001122192.1

123. isoheptadecanoyl-phosphatidylserine decarboxylase, EC 4.1.1.65
   H+ + Phosphatidylserine (15-methyl-hexadecanoyl, iso-C17) -> CO2 + Phosphatidylethanolamine (15-methyl-hexadecanoyl, iso-C17)  (cytoplasm)
   Genes: WP_000226215.1

124. Glycerol-3-Phosphate Dehydrogenase (NAD), EC 1.1.1.94
   Glycerol 3-phosphate + NAD+ <-> Dihydroxyacetone phosphate + H+ + NADH  (cytoplasm)
   Genes: HPNQ392_RS04235 or HPNQ392_RS04235

125. glycerol-3-phosphate dehydrogenase (NADP), EC 1.1.1.94
   Glycerol 3-phosphate + NADP+ -> Dihydroxyacetone phosphate + H+ + NADPH  (cytoplasm)
   Genes: HPNQ392_RS04235 or HPNQ392_RS04235

126. glycerol-3-phosphate dehydrogenase (ubiquinone-8), EC 1.1.99.5
   Glycerol 3-phosphate + Ubiquinone-8 -> Dihydroxyacetone phosphate + Ubiquinol-8  (cytoplasm)
   Genes: WP_000401699.1

127. glycerol 3 phosphate dehydrogenase FAD irreversible
   FAD + Glycerol 3-phosphate -> Dihydroxyacetone phosphate + FADH2  (cytoplasm)
   Genes: WP_000401699.1

128. Phosphatidylserine syntase (n-C14:0), EC 2.7.8.8
   CDP-1,2-ditetradecanoylglycerol + L-serine -> CMP + H+ + phosphatidylserine (ditetradecanoyl, n-C14:0)  (cytoplasm)
   Genes: WP_001122192.1 or HPNQ392_RS04885

129. Phosphatidylserine decarboxylase (n-C14:0), EC 4.1.1.65
   H+ + phosphatidylserine (ditetradecanoyl, n-C14:0) -> CO2 + phosphatidylethanolamine (ditetradecanoyl, n-C14:0)  (cytoplasm)
   Genes: WP_000226215.1

130. N-Acyl-L-amino-acid amidohydrolase
   N-Acyl-L-amino acid + H2O <-> R total + H+ + L-2-Amino acid  (cytoplasm)
   Genes: WP_000992388.1

131. Choline dehydrogenase (NADP)
   Choline + NADP+ <-> betaine aldehyde + H+ + NADPH  (cytoplasm)
   Genes: HPNQ392_RS03215

132. diacylglycerol kinase (n-C12:0), EC 2.7.1.107
   1,2-Diacyl-sn-glycerol (didodecanoyl, n-C12:0) + ATP -> ADP + H+ + 1,2-didodecanoyl-sn-glycerol 3-phosphate  (cytoplasm)
   Genes: HPNQ392_RS07230 or WP_001279190.1

133. diacylglycerol kinase (n-C14:0), EC 2.7.1.107
   1,2-Diacyl-sn-glycerol (ditetradecanoyl, n-C14:0) + ATP -> ADP + H+ + 1,2-ditetradecanoyl-sn-glycerol 3-phosphate  (cytoplasm)
   Genes: HPNQ392_RS07230 or WP_001279190.1

134. diacylglycerol kinase (n-C14:1), EC 2.7.1.107
   1,2-Diacyl-sn-glycerol (ditetradec-7-enoyl, n-C14:1) + ATP -> ADP + H+ + 1,2-ditetradec-7-enoyl-sn-glycerol 3-phosphate  (cytoplasm)
   Genes: HPNQ392_RS07230 or WP_001279190.1

135. diacylglycerol kinase (n-C16:0), EC 2.7.1.107
   1,2-Diacyl-sn-glycerol (dihexadecanoyl, n-C16:0) + ATP -> ADP + H+ + 1,2-dihexadecanoyl-sn-glycerol 3-phosphate  (cytoplasm)
   Genes: WP_001279190.1 or HPNQ392_RS07230

136. diacylglycerol kinase (n-C16:1), EC 2.7.1.107
   1,2-Diacyl-sn-glycerol (dihexadec-9-enoyl, n-C16:1) + ATP -> ADP + H+ + 1,2-dihexadec-9-enoyl-sn-glycerol 3-phosphate  (cytoplasm)
   Genes: HPNQ392_RS07230 or WP_001279190.1

137. diacylglycerol kinase (n-C18:0), EC 2.7.1.107
   1,2-Diacyl-sn-glycerol (dioctadecanoyl, n-C18:0) + ATP -> ADP + H+ + 1,2-dioctadecanoyl-sn-glycerol 3-phosphate  (cytoplasm)
   Genes: HPNQ392_RS07230 or WP_001279190.1

138. diacylglycerol kinase (n-C18:1), EC 2.7.1.107
   1,2-Diacyl-sn-glycerol (dioctadec-11-enoyl, n-C18:1) + ATP -> ADP + H+ + 1,2-dioctadec-11-enoyl-sn-glycerol 3-phosphate  (cytoplasm)
   Genes: HPNQ392_RS07230 or WP_001279190.1

139. Ethanolamine-Phosphate Cytidylyltransferase, EC 2.7.7.14
   (2-Aminoethyl)phosphonate + CTP + H+ -> CMP-2-aminoethylphosphonate + Diphosphate  (cytoplasm)
   Genes: HPNQ392_RS03120

140. Phosphatidylcholine:Sterol O-Acyltransferase, EC 2.3.1.43
   cholesterol + Phosphatidylcholine -> lysophosphatidylcholine + cholesterol ester  (cytoplasm)
   Genes: HPNQ392_RS02395 or WP_000491842.1

141. Lysolecithin 2,3-acylmutase
   2-Acyl-Sn-Glycero-3-Phosphocholine <-> lysophosphatidylcholine  (cytoplasm)
   Genes: WP_000688446.1 or HPNQ392_RS01195 or HPNQ392_RS07470

142. anteisoheptadecanoyl-Diacylglycerol kinase, EC 2.7.1.107
   1,2-Dianteisoheptadecanoyl-sn-glycerol + ATP -> ADP + H+ + 1,2-dianteisoheptadecanoyl-sn-glycerol 3-phosphate (14-methyl-hexadecanoyl, anteiso-C17)  (cytoplasm)
   Genes: WP_001279190.1 or HPNQ392_RS07230

143. anteisopentadecanoyl-Diacylglycerol kinase, EC 2.7.1.107
   1,2-Dianteisopentadecanoyl-sn-glycerol + ATP -> ADP + H+ + 1,2-dianteisopentadecanoyl-sn-glycerol 3-phosphate (12-methyl-tetradecanoyl, anteiso-C15)  (cytoplasm)
   Genes: HPNQ392_RS07230 or WP_001279190.1

144. isoheptadecanoyl-Diacylglycerol kinase, EC 2.7.1.107
   1,2-Diisoheptadecanoyl-sn-glycerol + ATP -> ADP + H+ + 1,2-diisoheptadecanoyl-sn-glycerol 3-phosphate (15-methyl-hexadecanoyl, iso-C17)  (cytoplasm)
   Genes: WP_001279190.1 or HPNQ392_RS07230

145. isohexadecanoyl-Diacylglycerol kinase, EC 2.7.1.107
   1,2-Diisohexadecanoyl-sn-glycerol + ATP -> ADP + H+ + 1,2-diisohexadecanoyl-sn-glycerol 3-phosphate (14-methyl-pentadecanoyl, iso-C16)  (cytoplasm)
   Genes: HPNQ392_RS07230 or WP_001279190.1

146. isopentadecanoyl-Diacylglycerol kinase, EC 2.7.1.107
   1,2-Diisopentadecanoyl-sn-glycerol + ATP -> ADP + H+ + 1,2-diisopentadecanoyl-sn-glycerol 3-phosphate (13-methyl-tetradecanoyl, iso-C15)  (cytoplasm)
   Genes: HPNQ392_RS07230 or WP_001279190.1

147. isotetradecanoyl-Diacylglycerol kinase, EC 2.7.1.107
   1,2-Diisotetradecanoyl-sn-glycerol + ATP -> ADP + H+ + 1,2-diisotetradecanoyl-sn-glycerol 3-phosphate (12-methyl-tridecanoyl, iso-C14)  (cytoplasm)
   Genes: HPNQ392_RS07230 or WP_001279190.1

148. CTP:N-methylethanolamine-phosphate cytidylyltransferase
   N-methylethanolaminium phosphate(1-) + CTP + H+ <-> CDP-N-methylethanolamine + Diphosphate  (cytoplasm)
   Genes: HPNQ392_RS04625

149. Phosphoethanolamine Cytidyltransferase, EC 2.7.7.14
   CTP + O-phosphonatoethanaminium(1-) + H+ -> CDP-ethanolamine(1-) + Diphosphate  (cytoplasm)
   Genes: HPNQ392_RS03120

150. Alkyl Acylglycerol Phosphoethanolamine Transferase
   1-alkyl 2-acylglycerol + CDP-ethanolamine(1-) + H+ -> 1-alkyl 2-acylglycerol 3-phosphoethanolamine + CMP + H2O  (cytoplasm)
   Genes: HPNQ392_RS08380 or WP_000967168.1

Genes: WP_001199032.1, HPNQ392_RS01115, HPNQ392_RS08010, WP_000841618.1, HPNQ392_RS08380, WP_000967168.1, WP_000992388.1, HPNQ392_RS00595, HPNQ392_RS03215, HPNQ392_RS06580, HPNQ392_RS07230, WP_001279190.1, WP_000656949.1, HPNQ392_RS06450, HPNQ392_RS03120, WP_001874782.1, HPNQ392_RS04010, HPNQ392_RS06525, HPNQ392_RS04235, WP_000401699.1, HPNQ392_RS02395, WP_000491842.1, WP_000688446.1, HPNQ392_RS01195, HPNQ392_RS07470, HPNQ392_RS04625, WP_001032169.1, HPNQ392_RS05495, HPNQ392_RS04605, WP_000866193.1, WP_000226215.1, HPNQ392_RS04885, WP_001122192.1

Subsystem: Glycerophospholipid metabolism